One subsystem of SRR9274690.asm1 (Gibbons-Lab/2021_microbiome_course_data), a genome-scale metabolic model of an organism or community that the file does not name: 3 reactions and 5 genes.
The model file names no subsystems; reactions are grouped by the subsystem or pathway that their identifiers have in BiGG, VMH, KEGG or MetaCyc, so a group may be only a fragment of its pathway.

reaction | equation | compartment | EC | gene rule | PMID
Aldehyde dehydrogenase (indole-3-acetaldehyde, NAD) | H2O + Indole 3 acetaldehyde + NAD+ -> 2 H+ + Indole 3 acetate + NADH | cytosol | 1.2.1.3 | k141_87_48 | -
ODH2E | 2 Oxoadipate + CoA + NAD+ -> CO2 + Glutaryl-CoA mitochondria + NADH | cytosol | - | - | -
Tryptophan transaminase | 2-Oxoglutarate + L-Tryptophan <-> L-Glutamate + Indolepyruvate | cytosol | 2.6.1.27 | k141_69_7 or k141_83_204 or k141_87_29 or k141_88_30 | -

Genes: k141_87_48, k141_69_7, k141_83_204, k141_87_29, k141_88_30

Subsystem: Tryptophan metabolism